Pathway: Biosynthesis of secondary metabolites - Klebsiella electrica (part 3 of 3)
KEGG pathway ree01110
Organism: Klebsiella electrica (Prokaryotes > Bacteria > Enterobacteria > Klebsiella)
Derived from the reference map by orthology, which does not show that the pathway is active here.

Further reactions:
* sn-Glycerol 3-phosphate <=> Glycerone phosphate. sn-Glycerol 3-phosphate + FAD <=> Glycerone phosphate + FADH2 (R00848, EC 1.1.5.3). Catalysed by glycerol-3-phosphate dehydrogenase: glpD (electrica_00311); glycerol-3-phosphate dehydrogenase subunit B: glpB (electrica_01494); glycerol-3-phosphate dehydrogenase subunit C: glpC (electrica_01493).
* sn-Glycerol 3-phosphate <=> 1-Acyl-sn-glycerol 3-phosphate. sn-Glycerol 3-phosphate + Acyl-CoA <=> 1-Acyl-sn-glycerol 3-phosphate + CoA (R00851, EC 2.3.1.15). Catalysed by glycerol-3-phosphate O-acyltransferase: plsB (electrica_04760).
* sn-Glycerol 3-phosphate <=> 1-Acyl-sn-glycerol 3-phosphate. Acyl phosphate + sn-Glycerol 3-phosphate <=> 1-Acyl-sn-glycerol 3-phosphate + Orthophosphate (R12241, EC 2.3.1.275). Catalysed by acyl phosphate:glycerol-3-phosphate acyltransferase: plsY (electrica_00622).
* D-Ribulose 5-phosphate <=> D-Xylulose 5-phosphate (R01529, EC 5.1.3.1). Catalysed by ribulose-phosphate 3-epimerase: rpe (electrica_00346).
* 2-Polyprenyl-6-methoxyphenol <=> 2-Polyprenyl-6-methoxy-1,4-benzoquinone. 2-Polyprenyl-6-methoxyphenol + Oxygen <=> 2-Polyprenyl-6-methoxy-1,4-benzoquinone + H2O (R08773, EC 1.14.13.-). Catalysed by 2-octaprenyl-6-methoxyphenol hydroxylase: ubiH.
* 2-Polyprenyl-6-methoxy-1,4-benzoquinone <=> 2-Polyprenyl-3-methyl-6-methoxy-1,4-benzoquinone. 2-Polyprenyl-6-methoxy-1,4-benzoquinone + S-Adenosyl-L-methionine <=> 2-Polyprenyl-3-methyl-6-methoxy-1,4-benzoquinone + S-Adenosyl-L-homocysteine (R08774). Catalysed by demethylmenaquinone methyltransferase / 2-methoxy-6-polyprenyl-1,4-benzoquinol methylase: ubiE.
* 2-Polyprenyl-3-methyl-6-methoxy-1,4-benzoquinone <=> 2-Polyprenyl-3-methyl-5-hydroxy-6-methoxy-1,4-benzoquinone. 2-Polyprenyl-3-methyl-6-methoxy-1,4-benzoquinone + Reduced acceptor + Oxygen <=> 2-Polyprenyl-3-methyl-5-hydroxy-6-methoxy-1,4-benzoquinone + Acceptor + H2O (R08775, EC 1.14.13.-). Catalysed by 3-demethoxyubiquinol 3-hydroxylase: ubiF_2.
* D-Fructose 6-phosphate <=> D-Fructose 1,6-bisphosphate. ATP + D-Fructose 6-phosphate <=> ADP + D-Fructose 1,6-bisphosphate (R00756, EC 2.7.1.11). Catalysed by 6-phosphofructokinase 1: pfkA_1 (electrica_04960), pfkA_2 (electrica_04985); 6-phosphofructokinase 2: pfkB (electrica_02087).
* D-Fructose 1,6-bisphosphate <=> Glycerone phosphate + D-Glyceraldehyde 3-phosphate (R01068, EC 4.1.2.13). Catalysed by fructose-bisphosphate aldolase, class II: gatY (electrica_00072), fbaA_1 (electrica_00073), fbaA_2 (electrica_00759), fbaA_3 (electrica_04982); fructose-bisphosphate aldolase, class I: fbaB (electrica_01609).
* D-Glyceraldehyde 3-phosphate <=> Glycerone phosphate (R01015, EC 5.3.1.1). Catalysed by triosephosphate isomerase (TIM): tpiA (electrica_00088).
* D-Glyceraldehyde 3-phosphate <=> 3-Phospho-D-glyceroyl phosphate. D-Glyceraldehyde 3-phosphate + Orthophosphate + NAD+ <=> 3-Phospho-D-glyceroyl phosphate + NADH + H+ (R01061, EC 1.2.1.12). Catalysed by glyceraldehyde 3-phosphate dehydrogenase (phosphorylating): gap_1 (electrica_01984), gap_2 (electrica_02701).
* D-Glyceraldehyde 3-phosphate + D-Fructose 6-phosphate <=> D-Erythrose 4-phosphate + D-Xylulose 5-phosphate. D-Fructose 6-phosphate + D-Glyceraldehyde 3-phosphate <=> D-Erythrose 4-phosphate + D-Xylulose 5-phosphate (R01067, EC 2.2.1.1). Catalysed by transketolase: tktA_1 (electrica_00756), tktB_1 (electrica_01338), tktA_2 (electrica_01458), dxs_1 (electrica_01459), tktA_3 (electrica_03126), tktB_2 (electrica_03384), dxs_2 (electrica_03385).
* D-Glyceraldehyde 3-phosphate + Sedoheptulose 7-phosphate <=> D-Xylulose 5-phosphate + D-Ribose 5-phosphate. Sedoheptulose 7-phosphate + D-Glyceraldehyde 3-phosphate <=> D-Ribose 5-phosphate + D-Xylulose 5-phosphate (R01641, EC 2.2.1.1). Catalysed by transketolase: tktA_1, tktB_1, tktA_2, dxs_1, tktA_3, tktB_2, dxs_2.
* D-Ribose 5-phosphate <=> 5-Phospho-alpha-D-ribose 1-diphosphate. ATP + D-Ribose 5-phosphate <=> AMP + 5-Phospho-alpha-D-ribose 1-diphosphate (R01049, EC 2.7.6.1). Catalysed by ribose-phosphate pyrophosphokinase: prs (electrica_02028).
* D-Ribose 5-phosphate <=> D-Ribulose 5-phosphate (R01056, EC 5.3.1.6). Catalysed by ribose 5-phosphate isomerase A: rpiA (electrica_00764); ribose 5-phosphate isomerase B: ywlF (electrica_03128).
* D-Glyceraldehyde 3-phosphate + Sedoheptulose 7-phosphate <=> D-Erythrose 4-phosphate + D-Fructose 6-phosphate. Sedoheptulose 7-phosphate + D-Glyceraldehyde 3-phosphate <=> D-Erythrose 4-phosphate + D-Fructose 6-phosphate (R08575, EC 2.2.1.2). Catalysed by transaldolase: tal (electrica_04316).
* D-Fructose 6-phosphate <=> D-Fructose 1,6-bisphosphate. D-Fructose 1,6-bisphosphate + H2O <=> D-Fructose 6-phosphate + Orthophosphate (R00762, EC 3.1.3.11). Catalysed by fructose-1,6-bisphosphatase II: glpX (electrica_00092); fructose-1,6-bisphosphatase I: fbp (electrica_04578).
* L-2-Aminoadipate <=> 2-Oxoadipate. L-2-Aminoadipate + 2-Oxoglutarate <=> 2-Oxoadipate + L-Glutamate (R01939, EC 2.6.1.39). Catalysed by 2-aminoadipate transaminase: lysN.
* 2-Oxoadipate <=> Glutaryl-CoA. 2-Oxoadipate + CoA + NAD+ <=> Glutaryl-CoA + CO2 + NADH + H+ (R01933, EC 1.2.1.-). Catalysed by dihydrolipoyl dehydrogenase: lpd, lpdA; 2-oxoglutarate dehydrogenase E2 component (dihydrolipoamide succinyltransferase): sucB.
* Indole <=> L-Tryptophan. L-Serine + Indole <=> L-Tryptophan + H2O (R00674, EC 4.2.1.20). Catalysed by tryptophan synthase alpha chain: trpA; tryptophan synthase beta chain: trpB.
* S-Adenosyl-L-methionine <=> S-Adenosylmethioninamine. S-Adenosyl-L-methionine + H+ <=> S-Adenosylmethioninamine + CO2 (R00178, EC 4.1.1.50). Catalysed by S-adenosylmethionine decarboxylase: speD (electrica_04209).
* Shikimate <=> 3-Dehydroshikimate. Shikimate + PQQ <=> 3-Dehydroshikimate + PQQH2 (R02415, EC 1.1.5.8). Catalysed by quinate dehydrogenase (quinone): quiA (electrica_02686).
* Urea <=> Urea-1-carboxylate. ATP + Urea + HCO3- <=> ADP + Orthophosphate + Urea-1-carboxylate (R00774, EC 6.3.4.6). Catalysed by urea/guanidine carboxylase: accA1 (electrica_02561).
* Urea-1-carboxylate <=> CO2. Urea-1-carboxylate + H2O <=> 2 CO2 + 2 Ammonia (R00005, EC 3.5.1.54). Catalysed by allophanate hydrolase: atzF (electrica_02560).
* L-Arginine <=> Agmatine. L-Arginine <=> Agmatine + CO2 (R00566, EC 4.1.1.19). Catalysed by arginine decarboxylase: speA (electrica_00753).
* Agmatine <=> Putrescine. Agmatine + H2O <=> Putrescine + Urea (R01157, EC 3.5.3.11). Catalysed by agmatinase: speB (electrica_00754).
* Prephenate <=> 3-(4-Hydroxyphenyl)pyruvate. Prephenate + NAD+ <=> 3-(4-Hydroxyphenyl)pyruvate + CO2 + NADH + H+ (R01728, EC 1.3.1.12). Catalysed by chorismate mutase / prephenate dehydrogenase: tyrA.
* Isocitrate <=> Oxalosuccinate. Isocitrate + NADP+ <=> Oxalosuccinate + NADPH + H+ (R01899, EC 1.1.1.42). Catalysed by isocitrate dehydrogenase: icd (electrica_03084).
* Oxalosuccinate <=> 2-Oxoglutarate. Oxalosuccinate <=> 2-Oxoglutarate + CO2 (R00268, EC 1.1.1.42). Catalysed by isocitrate dehydrogenase: icd.
* (S)-Malate <=> Oxaloacetate. (S)-Malate + Quinone <=> Oxaloacetate + Hydroquinone (R00361, EC 1.1.5.4). Catalysed by malate dehydrogenase (quinone): mqo_1 (electrica_01514), mqo_2 (electrica_02345).
* (S)-Malate <=> Fumarate. (S)-Malate <=> Fumarate + H2O (R01082, EC 4.2.1.2). Catalysed by fumarate hydratase D: electrica_02125; fumarate hydratase, class I: fumA (electrica_02307), fumB (electrica_02338); fumarate hydratase, class II: fumC (electrica_02308).
* D-Glucose 1-phosphate <=> alpha-D-Glucose 6-phosphate (R00959, EC 5.4.2.2). Catalysed by phosphoglucomutase: pgm_1 (electrica_03618), pgm_2 (electrica_05227).
* alpha-D-Glucose 6-phosphate <=> beta-D-Glucose 6-phosphate (R02739, EC 5.1.3.15, 5.3.1.9). Catalysed by glucose-6-phosphate 1-epimerase: yeaD (electrica_03032); glucose-6-phosphate isomerase: pgi (electrica_04772).
* beta-D-Glucose 6-phosphate <=> D-Glucono-1,5-lactone 6-phosphate. beta-D-Glucose 6-phosphate + NADP+ <=> D-Glucono-1,5-lactone 6-phosphate + NADPH + H+ (R02736, EC 1.1.1.363, 1.1.1.49). Catalysed by glucose-6-phosphate 1-dehydrogenase: zwf (electrica_01874).
* D-Glucono-1,5-lactone 6-phosphate <=> 6-Phospho-D-gluconate. D-Glucono-1,5-lactone 6-phosphate + H2O <=> 6-Phospho-D-gluconate (R02035, EC 3.1.1.31). Catalysed by 6-phosphogluconolactonase: pgl_1 (electrica_03560), pgl_2 (electrica_04564).
* 6-Phospho-D-gluconate <=> D-Ribulose 5-phosphate. 6-Phospho-D-gluconate + NADP+ <=> D-Ribulose 5-phosphate + CO2 + NADPH + H+ (R01528, EC 1.1.1.44). Catalysed by 6-phosphogluconate dehydrogenase: gnd (electrica_01687).
* 6-Phospho-D-gluconate <=> D-Ribulose 5-phosphate. 6-Phospho-D-gluconate + NAD+ <=> D-Ribulose 5-phosphate + CO2 + NADH + H+ (R10221, EC 1.1.1.343). Catalysed by 6-phosphogluconate dehydrogenase: gnd.
* beta-D-Glucose 6-phosphate <=> D-Glucono-1,5-lactone 6-phosphate. beta-D-Glucose 6-phosphate + NAD+ <=> D-Glucono-1,5-lactone 6-phosphate + NADH + H+ (R10907, EC 1.1.1.363). Catalysed by glucose-6-phosphate 1-dehydrogenase: zwf.
* alpha-D-Glucose 6-phosphate <=> beta-D-Fructose 6-phosphate (R02740, EC 5.3.1.9). Catalysed by glucose-6-phosphate isomerase: pgi.
* alpha-D-Glucose 6-phosphate <=> D-Fructose 6-phosphate (R13199, EC 5.3.1.9). Catalysed by glucose-6-phosphate isomerase: pgi.
* D-Glucose 1-phosphate <=> D-Glucose 6-phosphate (R08639, EC 5.4.2.2). Catalysed by phosphoglucomutase: pgm_1, pgm_2.
* D-Glucose 6-phosphate <=> D-Glucose. ATP + D-Glucose <=> ADP + D-Glucose 6-phosphate (R00299, EC 2.7.1.2). Catalysed by glucokinase: glk (electrica_01383).
* D-Glucono-1,5-lactone <=> D-Gluconic acid. D-Glucono-1,5-lactone + H2O <=> D-Gluconic acid (R01519, EC 3.1.1.17). Catalysed by gluconolactonase: gnl (electrica_00163).
* D-Gluconic acid <=> 6-Phospho-D-gluconate. ATP + D-Gluconic acid <=> ADP + 6-Phospho-D-gluconate (R01737, EC 2.7.1.12). Catalysed by gluconokinase: gntK (electrica_00298).
* D-Glucose <=> D-Glucono-1,5-lactone. D-Glucose + Ubiquinone <=> D-Glucono-1,5-lactone + Ubiquinol (R06620, EC 1.1.5.2). Catalysed by quinoprotein glucose dehydrogenase: gcd (electrica_04205).
* D-Glucose 6-phosphate <=> D-Fructose 6-phosphate (R00771, EC 5.3.1.9). Catalysed by glucose-6-phosphate isomerase: pgi.
* 1D-myo-Inositol 3-phosphate <=> myo-Inositol. 1D-myo-Inositol 3-phosphate + H2O <=> myo-Inositol + Orthophosphate (R01187, EC 3.1.3.25). Catalysed by myo-inositol-1(or 4)-monophosphatase: suhB_1 (electrica_01246), suhB_2 (electrica_02870), suhB_3 (electrica_02959).
* myo-Inositol <=> 2,4,6/3,5-Pentahydroxycyclohexanone. myo-Inositol + NAD+ <=> 2,4,6/3,5-Pentahydroxycyclohexanone + NADH + H+ (R01183, EC 1.1.1.18). Catalysed by myo-inositol 2-dehydrogenase / D-chiro-inositol 1-dehydrogenase: iolG (electrica_04533).
* Starch <=> D-Glucose 1-phosphate. Starch + Orthophosphate <=> Amylose + D-Glucose 1-phosphate (R02111, EC 2.4.1.1). Catalysed by glycogen phosphorylase: malP_3 (electrica_00305), malP_4 (electrica_00316), malP_5 (electrica_05228); 4-alpha-glucanotransferase: malQ (electrica_00317).
* Starch <=> Maltose + Dextrin. Starch <=> Dextrin + Maltose (R02112, EC 3.2.1.1). Catalysed by alpha-amylase: malS (electrica_00170), electrica_01812.
* Maltodextrin <=> Maltose. Maltodextrin + H2O <=> Maltose (R11262, EC 3.2.1.1). Catalysed by alpha-amylase: malS, electrica_01812.
* alpha,alpha-Trehalose <=> D-Glucose. alpha,alpha-Trehalose + H2O <=> 2 D-Glucose (R00010, EC 3.2.1.28). Catalysed by alpha,alpha-trehalase: treF (electrica_00235), treA_1 (electrica_01962).
* L-Homoserine <=> O-Succinyl-L-homoserine. Succinyl-CoA + L-Homoserine <=> CoA + O-Succinyl-L-homoserine (R01777, EC 2.3.1.46). Catalysed by homoserine O-succinyltransferase/O-acetyltransferase: metA (electrica_04794).
* O-Succinyl-L-homoserine <=> Succinate + L-Cystathionine. O-Succinyl-L-homoserine + L-Cysteine <=> L-Cystathionine + Succinate (R03260, EC 2.5.1.48). Catalysed by cystathionine gamma-synthase: metB (electrica_04950).
* Succinate <=> Fumarate. Succinate + NAD+ <=> Fumarate + NADH + H+ (R00402, EC 1.3.1.6). Catalysed by fumarate reductase (NADH): fccA (electrica_02340).
* Succinate <=> Succinyl-CoA. ATP + Succinate + CoA <=> ADP + Orthophosphate + Succinyl-CoA (R00405, EC 6.2.1.5). Catalysed by succinyl-CoA synthetase alpha subunit: sucD (electrica_03593); succinyl-CoA synthetase beta subunit: sucC (electrica_03594).
* Succinate <=> Fumarate. Quinone + Succinate <=> Hydroquinone + Fumarate (R02164, EC 1.3.5.1). Catalysed by succinate dehydrogenase flavoprotein subunit: sdhA (electrica_03598); succinate dehydrogenase iron-sulfur subunit: sdhB (electrica_03597); succinate dehydrogenase cytochrome b subunit: sdhC (electrica_03600); succinate dehydrogenase membrane anchor subunit: sdhD (electrica_03599); succinate dehydrogenase flavoprotein subunit: frdA (electrica_04657); succinate dehydrogenase iron-sulfur subunit: frdB (electrica_04658); succinate dehydrogenase subunit C: frdC (electrica_04659); succinate dehydrogenase subunit D: frdD (electrica_04660).
* L-Threonine <=> Glycine. L-Threonine <=> Glycine + Acetaldehyde (R00751, EC 4.1.2.48). Catalysed by threonine aldolase: ltaE (electrica_03415).
* L-Threonine <=> 2-Oxobutanoate. L-Threonine <=> 2-Oxobutanoate + Ammonia (R00996, EC 4.3.1.19). Catalysed by threonine dehydratase: ilvA.
* Penicillin <=> Penicilloic acid. Penicillin + H2O <=> Penicilloic acid (R06363, EC 3.5.2.6). Catalysed by beta-lactamase class A: bla (electrica_02389).
* Fe-coproporphyrin III <=> Coproporphyrin III. Fe-coproporphyrin III + 2 H+ <=> Coproporphyrin III + Fe2+ (R11329, EC 4.99.1.9). Catalysed by protoporphyrin/coproporphyrin ferrochelatase: hemH.
* Aminofructose 6-phosphate <=> Iminoerythrose 4-phosphate. Aminofructose 6-phosphate + D-Ribose 5-phosphate <=> Iminoerythrose 4-phosphate + Sedoheptulose 7-phosphate (R06590, EC 2.2.1.1). Catalysed by transketolase: tktA_1, tktB_1, tktA_2, dxs_1, tktA_3, tktB_2, dxs_2.
* Cadaverine <=> 5-Aminopentanal. Cadaverine + H2O + Oxygen <=> 5-Aminopentanal + Ammonia + Hydrogen peroxide (R06740, EC 1.4.3.21). Catalysed by primary-amine oxidase: maoA.
* AMP <=> ADP. ATP + AMP <=> 2 ADP (R00127, EC 2.7.4.3). Catalysed by adenylate kinase: adk (electrica_03860).
* IMP <=> 1-(5'-Phosphoribosyl)-5-formamido-4-imidazolecarboxamide. IMP + H2O <=> 1-(5'-Phosphoribosyl)-5-formamido-4-imidazolecarboxamide (R01127, EC 3.5.4.10). Catalysed by phosphoribosylaminoimidazolecarboxamide formyltransferase / IMP cyclohydrolase: purH (electrica_04801).
* IMP <=> Xanthosine 5'-phosphate. IMP + NAD+ + H2O <=> Xanthosine 5'-phosphate + NADH + H+ (R01130, EC 1.1.1.205). Catalysed by IMP dehydrogenase: guaB (electrica_01303).
* Xanthosine 5'-phosphate <=> Xanthine. Xanthosine 5'-phosphate + Diphosphate <=> Xanthine + 5-Phospho-alpha-D-ribose 1-diphosphate (R02142, EC 2.4.2.22, 2.4.2.8). Catalysed by hypoxanthine phosphoribosyltransferase: hpt (electrica_04204); xanthine phosphoribosyltransferase: gpt (electrica_04092).
* Xanthosine 5'-phosphate <=> Xanthosine. Xanthosine 5'-phosphate + H2O <=> Xanthosine + Orthophosphate (R02719, EC 3.1.3.5). Catalysed by 5'-nucleotidase: nagD (electrica_03635); 5'/3'-nucleotidase: surE_1 (electrica_00953), surE_2 (electrica_04451); 5'-nucleotidase / UDP-sugar diphosphatase: yfkN (electrica_03855).
* Xanthosine <=> Xanthine. Xanthosine + Orthophosphate <=> Xanthine + alpha-D-Ribose 1-phosphate (R02297, EC 2.4.2.1). Catalysed by purine-nucleoside phosphorylase: deoD (electrica_04338); purine/pyrimidine-nucleoside phosphorylase: electrica_03996.
* L-Asparagine <=> L-Aspartate. ATP + L-Aspartate + Ammonia <=> AMP + Diphosphate + L-Asparagine (R00483, EC 6.3.1.1). Catalysed by aspartate--ammonia ligase: asnA (electrica_05031).
* L-Asparagine <=> L-Aspartate. L-Asparagine + H2O <=> L-Aspartate + Ammonia (R00485, EC 3.5.1.1). Catalysed by L-asparaginase: ansA (electrica_03027); L-asparaginase / beta-aspartyl-peptidase: iaaA (electrica_03472).
* Sulfate <=> Adenylyl sulfate. ATP + Sulfate <=> Diphosphate + Adenylyl sulfate (R00529, EC 2.7.7.4). Catalysed by sulfate adenylyltransferase subunit 1: cysN (electrica_00946); sulfate adenylyltransferase subunit 2: cysD (electrica_00945).
* L-Asparagine <=> L-Aspartate. ATP + L-Aspartate + L-Glutamine + H2O <=> AMP + Diphosphate + L-Asparagine + L-Glutamate (R00578, EC 6.3.5.4). Catalysed by asparagine synthase (glutamine-hydrolysing): asnB (electrica_03636).
* N-Acetylornithine <=> L-Ornithine. N-Acetylornithine + H2O <=> Acetate + L-Ornithine (R00669, EC 3.5.1.16). Catalysed by acetylornithine deacetylase: argE_1 (electrica_00676), argE_4 (electrica_04940).
* Ethanol <=> Acetaldehyde. Ethanol + NADP+ <=> Acetaldehyde + NADPH + H+ (R00746, EC 1.1.1.2). Catalysed by alcohol/geraniol dehydrogenase (NADP+): adhC2 (electrica_04519); alcohol dehydrogenase (NADP+): yahK (electrica_00063).
* Ethanol <=> Acetaldehyde. Ethanol + NAD+ <=> Acetaldehyde + NADH + H+ (R00754, EC 1.1.1.1). Catalysed by S-(hydroxymethyl)glutathione dehydrogenase / alcohol dehydrogenase: frmA (electrica_02687); acetaldehyde dehydrogenase / alcohol dehydrogenase: adhE_4 (electrica_02067); alcohol dehydrogenase: adhB_2 (electrica_01759), dhaT (electrica_02962).
* 5-Phosphoribosylamine <=> 5-Phospho-alpha-D-ribose 1-diphosphate. 5-Phosphoribosylamine + Diphosphate + L-Glutamate <=> L-Glutamine + 5-Phospho-alpha-D-ribose 1-diphosphate + H2O (R01072, EC 2.4.2.14). Catalysed by amidophosphoribosyltransferase: purF (electrica_01438).
* L-Leucine <=> 4-Methyl-2-oxopentanoate. L-Leucine + 2-Oxoglutarate <=> 4-Methyl-2-oxopentanoate + L-Glutamate (R01090, EC 2.6.1.42). Catalysed by branched-chain amino acid aminotransferase: ilvE.
* Phenyllactate <=> Phenylpyruvate. Phenyllactate + NAD+ <=> Phenylpyruvate + NADH + H+ (R01370, EC 1.1.1.237). Catalysed by hydroxycarboxylate dehydrogenase B: ybiC_1 (electrica_01980), ybiC_2 (electrica_02154).
* Phenyllactate <=> Phenylpyruvate. Phenyllactate + NADP+ <=> Phenylpyruvate + NADPH + H+ (R01371, EC 1.1.1.237). Catalysed by hydroxycarboxylate dehydrogenase B: ybiC_1, ybiC_2.
* alpha-D-Glucose <=> beta-D-Glucose (R01602, EC 5.1.3.3). Catalysed by aldose 1-epimerase: electrica_01241, galM (electrica_03571).
* beta-D-Glucose <=> beta-D-Glucose 6-phosphate. ATP + beta-D-Glucose <=> ADP + beta-D-Glucose 6-phosphate (R01600, EC 2.7.1.2). Catalysed by glucokinase: glk.
* Apo-[acyl-carrier protein] <=> Acyl-carrier protein. CoA + Apo-[acyl-carrier protein] <=> Adenosine 3',5'-bisphosphate + Acyl-carrier protein (R01625, EC 2.7.8.7). Catalysed by holo-[acyl-carrier protein] synthase: acpS (electrica_01201); enterobactin synthetase component D / holo-[acyl-carrier protein] synthase: electrica_03717.
* alpha-D-Glucose <=> alpha-D-Glucose 6-phosphate. ATP + alpha-D-Glucose <=> ADP + alpha-D-Glucose 6-phosphate (R01786, EC 2.7.1.2). Catalysed by glucokinase: glk.
* (S)-3-Hydroxybutanoyl-CoA <=> Acetoacetyl-CoA. (S)-3-Hydroxybutanoyl-CoA + NAD+ <=> Acetoacetyl-CoA + NADH + H+ (R01975, EC 1.1.1.35). Catalysed by 3-hydroxyacyl-CoA dehydrogenase / enoyl-CoA hydratase / 3-hydroxybutyryl-CoA epimerase: fadJ (electrica_01417); 3-hydroxyacyl-CoA dehydrogenase / enoyl-CoA hydratase / 3-hydroxybutyryl-CoA epimerase / enoyl-CoA isomerase: fadB (electrica_04849).
* N-Acetylornithine <=> N-Acetyl-L-glutamate 5-semialdehyde. N-Acetylornithine + 2-Oxoglutarate <=> N-Acetyl-L-glutamate 5-semialdehyde + L-Glutamate (R02283, EC 2.6.1.11). Catalysed by acetylornithine/N-succinyldiaminopimelate aminotransferase: argD (electrica_00358).
* Prunasin <=> Mandelonitrile. Prunasin + H2O <=> Mandelonitrile + D-Glucose (R02558, EC 3.2.1.21). Catalysed by beta-glucosidase: bglX_1, bglX_2.
* (R,R)-Butane-2,3-diol <=> (R)-Acetoin. (R,R)-Butane-2,3-diol + NAD+ <=> (R)-Acetoin + NADH + H+ (R02946, EC 1.1.1.4). Catalysed by meso-butanediol dehydrogenase / (S,S)-butanediol dehydrogenase / diacetyl reductase: budC_1, budC_2.
* Prunasin <=> Amygdalin. Prunasin + D-Glucose <=> Amygdalin + H2O (R02985, EC 3.2.1.21). Catalysed by beta-glucosidase: bglX_1, bglX_2.
* (S)-3-Hydroxybutanoyl-CoA <=> Crotonoyl-CoA. (S)-3-Hydroxybutanoyl-CoA <=> Crotonoyl-CoA + H2O (R03026, EC 4.2.1.17). Catalysed by enoyl-CoA hydratase: paaF (electrica_02714); 3-hydroxyacyl-CoA dehydrogenase / enoyl-CoA hydratase / 3-hydroxybutyryl-CoA epimerase: fadJ; 3-hydroxyacyl-CoA dehydrogenase / enoyl-CoA hydratase / 3-hydroxybutyryl-CoA epimerase / enoyl-CoA isomerase: fadB.
* (R)-3-(4-Hydroxyphenyl)lactate <=> 3-(4-Hydroxyphenyl)pyruvate. (R)-3-(4-Hydroxyphenyl)lactate + NAD+ <=> 3-(4-Hydroxyphenyl)pyruvate + NADH + H+ (R03337, EC 1.1.1.237). Catalysed by hydroxycarboxylate dehydrogenase B: ybiC_1, ybiC_2.
* (R)-3-(4-Hydroxyphenyl)lactate <=> 3-(4-Hydroxyphenyl)pyruvate. (R)-3-(4-Hydroxyphenyl)lactate + NADP+ <=> 3-(4-Hydroxyphenyl)pyruvate + NADPH + H+ (R03339, EC 1.1.1.237). Catalysed by hydroxycarboxylate dehydrogenase B: ybiC_1, ybiC_2.
* (S,S)-Butane-2,3-diol <=> (S)-Acetoin. (S,S)-Butane-2,3-diol + NAD+ <=> (S)-Acetoin + NADH + H+ (R03707, EC 1.1.1.76). Catalysed by meso-butanediol dehydrogenase / (S,S)-butanediol dehydrogenase / diacetyl reductase: budC_1, budC_2.
* 5-Phosphoribosylamine <=> 5'-Phosphoribosylglycinamide. ATP + 5-Phosphoribosylamine + Glycine <=> ADP + Orthophosphate + 5'-Phosphoribosylglycinamide (R04144, EC 6.3.4.13). Catalysed by phosphoribosylamine---glycine ligase: purD (electrica_04802).
* 5'-Phosphoribosylglycinamide <=> 5'-Phosphoribosyl-N-formylglycinamide. 10-Formyltetrahydrofolate + 5'-Phosphoribosylglycinamide <=> Tetrahydrofolate + 5'-Phosphoribosyl-N-formylglycinamide (R04325, EC 2.1.2.2). Catalysed by phosphoribosylglycinamide formyltransferase 1: purN (electrica_01313).
* 5'-Phosphoribosyl-N-formylglycinamide <=> 2-(Formamido)-N1-(5'-phosphoribosyl)acetamidine. ATP + 5'-Phosphoribosyl-N-formylglycinamide + L-Glutamine + H2O <=> ADP + Orthophosphate + 2-(Formamido)-N1-(5'-phosphoribosyl)acetamidine + L-Glutamate (R04463, EC 6.3.5.3). Catalysed by phosphoribosylformylglycinamidine synthase: purL (electrica_01207).
* 2-(Formamido)-N1-(5'-phosphoribosyl)acetamidine <=> Aminoimidazole ribotide. ATP + 2-(Formamido)-N1-(5'-phosphoribosyl)acetamidine <=> ADP + Orthophosphate + Aminoimidazole ribotide (R04208, EC 6.3.3.1). Catalysed by phosphoribosylformylglycinamidine cyclo-ligase: purM (electrica_01314).
* Aminoimidazole ribotide <=> 5-Carboxyamino-1-(5-phospho-D-ribosyl)imidazole. ATP + Aminoimidazole ribotide + HCO3- <=> ADP + Orthophosphate + 5-Carboxyamino-1-(5-phospho-D-ribosyl)imidazole (R07404, EC 6.3.4.18). Catalysed by 5-(carboxyamino)imidazole ribonucleotide synthase: purK (electrica_03826).
* 5-Carboxyamino-1-(5-phospho-D-ribosyl)imidazole <=> 1-(5-Phospho-D-ribosyl)-5-amino-4-imidazolecarboxylate (R07405, EC 5.4.99.18). Catalysed by 5-(carboxyamino)imidazole ribonucleotide mutase: purE (electrica_03825).
* 1-(5-Phospho-D-ribosyl)-5-amino-4-imidazolecarboxylate <=> 1-(5'-Phosphoribosyl)-5-amino-4-(N-succinocarboxamide)-imidazole. ATP + 1-(5-Phospho-D-ribosyl)-5-amino-4-imidazolecarboxylate + L-Aspartate <=> ADP + Orthophosphate + 1-(5'-Phosphoribosyl)-5-amino-4-(N-succinocarboxamide)-imidazole (R04591, EC 6.3.2.6). Catalysed by phosphoribosylaminoimidazole-succinocarboxamide synthase: purC (electrica_01327).
* 1-(5'-Phosphoribosyl)-5-amino-4-(N-succinocarboxamide)-imidazole <=> 1-(5'-Phosphoribosyl)-5-amino-4-imidazolecarboxamide. 1-(5'-Phosphoribosyl)-5-amino-4-(N-succinocarboxamide)-imidazole <=> Fumarate + 1-(5'-Phosphoribosyl)-5-amino-4-imidazolecarboxamide (R04559, EC 4.3.2.2). Catalysed by adenylosuccinate lyase: purB (electrica_03089).
* 1-(5'-Phosphoribosyl)-5-amino-4-imidazolecarboxamide <=> 1-(5'-Phosphoribosyl)-5-formamido-4-imidazolecarboxamide. 10-Formyltetrahydrofolate + 1-(5'-Phosphoribosyl)-5-amino-4-imidazolecarboxamide <=> Tetrahydrofolate + 1-(5'-Phosphoribosyl)-5-formamido-4-imidazolecarboxamide (R04560, EC 2.1.2.3). Catalysed by phosphoribosylaminoimidazolecarboxamide formyltransferase / IMP cyclohydrolase: purH.
* 5'-Phosphoribosylglycinamide <=> 5'-Phosphoribosyl-N-formylglycinamide. Formate + ATP + 5'-Phosphoribosylglycinamide <=> ADP + Orthophosphate + 5'-Phosphoribosyl-N-formylglycinamide (R06974, EC 6.3.1.21). Catalysed by phosphoribosylglycinamide formyltransferase 2: purT (electrica_01877).
* (2S,3S)-3-Hydroxy-2-methylbutanoyl-CoA <=> 2-Methylacetoacetyl-CoA. (2S,3S)-3-Hydroxy-2-methylbutanoyl-CoA + NAD+ <=> 2-Methylacetoacetyl-CoA + NADH + H+ (R04203, EC 1.1.1.35). Catalysed by 3-hydroxyacyl-CoA dehydrogenase / enoyl-CoA hydratase / 3-hydroxybutyryl-CoA epimerase: fadJ; 3-hydroxyacyl-CoA dehydrogenase / enoyl-CoA hydratase / 3-hydroxybutyryl-CoA epimerase / enoyl-CoA isomerase: fadB.
* (2S,3S)-3-Hydroxy-2-methylbutanoyl-CoA <=> 2-Methylbut-2-enoyl-CoA. (2S,3S)-3-Hydroxy-2-methylbutanoyl-CoA <=> 2-Methylbut-2-enoyl-CoA + H2O (R04204, EC 4.2.1.17). Catalysed by enoyl-CoA hydratase: paaF; 3-hydroxyacyl-CoA dehydrogenase / enoyl-CoA hydratase / 3-hydroxybutyryl-CoA epimerase: fadJ; 3-hydroxyacyl-CoA dehydrogenase / enoyl-CoA hydratase / 3-hydroxybutyryl-CoA epimerase / enoyl-CoA isomerase: fadB.
* 2-Octaprenyl-6-methoxy-1,4-benzoquinone <=> 2-Octaprenyl-3-methyl-6-methoxy-1,4-benzoquinone. 2-Octaprenyl-6-methoxy-1,4-benzoquinone + S-Adenosyl-L-methionine <=> 2-Octaprenyl-3-methyl-6-methoxy-1,4-benzoquinone + S-Adenosyl-L-homocysteine (R04990). Catalysed by demethylmenaquinone methyltransferase / 2-methoxy-6-polyprenyl-1,4-benzoquinol methylase: ubiE.
* 2-Octaprenyl-3-methyl-5-hydroxy-6-methoxy-1,4-benzoquinone <=> Ubiquinone-8. 2-Octaprenyl-3-methyl-5-hydroxy-6-methoxy-1,4-benzoquinone + S-Adenosyl-L-methionine <=> Ubiquinone-8 + S-Adenosyl-L-homocysteine (R05614, EC 2.1.1.64). Catalysed by 2-polyprenyl-6-hydroxyphenyl methylase / 3-demethylubiquinone-9 3-methyltransferase: ubiG_1.
* meso-2,3-Butanediol <=> (R)-Acetoin. meso-2,3-Butanediol + NAD+ <=> (R)-Acetoin + NADH + H+ (R10505, EC 1.1.1.-). Catalysed by meso-butanediol dehydrogenase / (S,S)-butanediol dehydrogenase / diacetyl reductase: budC_1, budC_2.
* Links Sinigrin and Sinigrin-6-phosphate. Sinigrin + Protein N(pi)-phospho-L-histidine <=> Sinigrin-6-phosphate + Protein histidine (R13791, EC 2.7.1.-). Catalysed by beta-glucoside PTS system EIICBA component: bglF_2 (electrica_01573), bglF_3 (electrica_01755).
* UDP-glucose <=> D-Glucose 1-phosphate. UTP + D-Glucose 1-phosphate <=> Diphosphate + UDP-glucose (R00289, EC 2.7.7.9). Catalysed by UTP--glucose-1-phosphate uridylyltransferase: galF (electrica_01661), galU (electrica_02064).
* D-Fructose <=> D-Fructose 6-phosphate. ATP + D-Fructose <=> ADP + D-Fructose 6-phosphate (R00760, EC 2.7.1.4). Catalysed by fructokinase: mak_1 (electrica_00074), kdgK_3 (electrica_03775), mak_2 (electrica_03994).
* Sucrose <=> D-Fructose. Sucrose + H2O <=> D-Fructose + D-Glucose (R00801, EC 3.2.1.20, 3.2.1.26). Catalysed by alpha-glucosidase: yicI (electrica_03481), malZ (electrica_03986); beta-fructofuranosidase: sacA (electrica_00855), scrB (electrica_03778).
* UDP-glucose <=> alpha,alpha'-Trehalose 6-phosphate. UDP-glucose + alpha-D-Glucose 6-phosphate <=> UDP + alpha,alpha'-Trehalose 6-phosphate (R02737, EC 2.4.1.15). Catalysed by trehalose 6-phosphate synthase: otsA (electrica_01847).
* alpha,alpha'-Trehalose 6-phosphate <=> alpha,alpha-Trehalose. alpha,alpha'-Trehalose 6-phosphate + H2O <=> alpha,alpha-Trehalose + Orthophosphate (R02778, EC 3.1.3.12). Catalysed by trehalose 6-phosphate phosphatase: otsB (electrica_01846).
* Enzyme N6-(dihydrolipoyl)lysine + NAD+ <=> Enzyme N6-(lipoyl)lysine + NADH + H+ (R07618, EC 1.8.1.4). Catalysed by dihydrolipoyl dehydrogenase: lpd, lpdA.
* Sinigrin-6-phosphate + H2O <=> Allyl isothiocyanate + Sulfate + D-Glucose 6-phosphate (R13792, EC 3.2.1.86). Catalysed by 6-phospho-beta-glucosidase: bglA_1 (electrica_00778), bglH_1 (electrica_00996), bglA_2 (electrica_01316), bglB_1 (electrica_01574), bglB_2 (electrica_01754), bglC (electrica_02292), gmuD (electrica_02530), bglA_3 (electrica_03495).

Other genes on the map:
* glpE (electrica_00312): Thiosulfate sulfurtransferase GlpE [K02439; EC 2.8.1.1]
* plsX (electrica_03164): Phosphate acyltransferase [K03621; EC 2.3.1.274]
* electrica_00529: Putative lipid carrier protein [K24843]

Modules complete in this genome:
* Valine/isoleucine biosynthesis, pyruvate => valine / 2-oxobutanoate => isoleucine (M00019)
* Cysteine biosynthesis, serine => cysteine (M00021)
* Shikimate pathway, phosphoenolpyruvate + erythrose-4P => chorismate (M00022)
* Tryptophan biosynthesis, chorismate => tryptophan (M00023)
* Phenylalanine biosynthesis, chorismate => phenylpyruvate => phenylalanine (M00024)
* Riboflavin biosynthesis, plants and bacteria, GTP => riboflavin/FMN/FAD (M00125)
* C10-C20 isoprenoid biosynthesis, bacteria (M00364)
* Histidine biosynthesis, PRPP => histidine (M00026)
* Glyoxylate cycle (M00012)
* Menaquinone biosynthesis, chorismate (+ polyprenyl-PP) => menaquinol (M00116)
* Ubiquinone biosynthesis, prokaryotes, chorismate (+ polyprenyl-PP) => ubiquinol (M00117)
* Pantothenate biosynthesis, valine/L-aspartate => pantothenate (M00119)
* Threonine biosynthesis, aspartate => homoserine => threonine (M00018)
* Heme biosynthesis, plants and bacteria, glutamate => heme (M00121)
* C5 isoprenoid biosynthesis, non-mevalonate pathway (M00096)
* Leucine biosynthesis, 2-oxoisovalerate => 2-oxoisocaproate (M00432)
* Siroheme biosynthesis, glutamyl-tRNA => siroheme (M00846)
* dTDP-L-Rha biosynthesis, Glc-1P => dTDP-L-Rha (M00793)
* Ubiquinone biosynthesis, O2-independent, prokaryotes, chorismate (+ polyprenyl-PP) => ubiquinol (M00989)
